I48 (AGStecher/OMM12-Resource): sedoheptulose bisphosphate bypass
Organism: Bacteroides caecimuris
4 reactions and 1 gene.

reaction | equation | compartment | EC | gene rule | PMID
rxn00786_c0: D-fructose-1,6-bisphosphate D-glyceraldehyde-3-phosphate-lyase (glycerone-phosphate-forming) | D-fructose-1,6-bisphosphate <=> Glycerone-phosphate + Glyceraldehyde3-phosphate | cytosol | 4.1.2.13, 4.1.2.7 | QQR16828_1 | -
rxn01334_c0: Sedoheptulose 1,7-bisphosphate D-glyceraldehyde-3-phosphate-lyase | Sedoheptulose 1,7-bisphosphate <=> Glycerone-phosphate + D-Erythrose4-phosphate | cytosol | 4.1.2.13, 4.1.2.7 | QQR16828_1 | -
rxn01870_c0: D-Fructose 1-phosphate D-glyceraldehyde-3-phosphate-lyase | D-fructose-1-phosphate <=> Glycerone-phosphate + D-Glyceraldehyde | cytosol | 4.1.2.13, 4.1.2.7 | QQR16828_1 | -
rxn15116_c0: beta-D-fructose-1,6-bisphosphate D-glyceraldehyde-3-phosphate-lyase (glycerone-phosphate-forming) | 1,6-di-O-phosphonato-beta-D-fructofuranose <=> Glycerone-phosphate + Glyceraldehyde3-phosphate | cytosol | 4.1.2.13, 4.1.2.7 | QQR16828_1 | -